Organism: Brucella abortus
Category: Metabolite Pathway / Metabolic
Propagated by homology from SMP0653513

Description:
The metabolism of 1-Acyl-sn-glycero-3-phosphoethanolamine compounds represents a tightly coordinated sequence of biosynthetic and degradative processes that connect lipid metabolism with central carbon pathways such as glycolysis. The pathway typically begins with the formation of glycerol 3-phosphate, generated through the NADPH-dependent reduction of dihydroxyacetone phosphate (DHAP) by glycerol-3-phosphate dehydrogenase, linking the lipid pathway to glycolytic intermediates. This glycerol 3-phosphate then serves as a foundational scaffold for phospholipid biosynthesis. In the first acylation step, glycerol-3-phosphate acyltransferase transfers an acyl group from a corresponding acyl-CoA (such as lauroyl-, myristoyl-, or palmitoyl-CoA) to the sn-1 position, producing a lysophosphatidic acid (LysoPA) species. A second acyl chain, typically unsaturated, is added at the sn-2 position by 1-acylglycerol-3-phosphate O-acyltransferase, forming a fully acylated phosphatidic acid (PA). This PA is then activated by CDP-diglyceride synthetase using cytidine triphosphate (CTP) to yield CDP-diacylglycerol (CDP-DG), a key intermediate in the biosynthesis of phospholipids. Through the action of phosphatidylserine synthase, L-serine is incorporated to form phosphatidylserine (PS), which is subsequently decarboxylated by phosphatidylserine decarboxylase to produce phosphatidylethanolamine (PE). This PE can then undergo N-acylation of its ethanolamine headgroup, catalyzed by phospholipase A1, which transfers an additional acyl group (often saturated) from an acyl-CoA to form 1-Acyl-sn-glycero-3-phosphoethanolamine (N-acyl-PE). At this point, the N-acyl-PE molecule may function as a membrane-associated signaling or structural lipid. However, it can also be routed back into central metabolism. Glycerophosphoryl diester phosphodiesterase hydrolyzes the compound to yield 1-acyl-sn-glycerol 3-phosphate, ethanolamine, and a proton. The liberated ethanolamine is further catabolized by ethanolamine ammonia-lyase, which converts it into acetaldehyde and ammonia. Acetaldehyde is then oxidized by acetaldehyde dehydrogenase in the presence of NAD⁺ and Coenzyme A to form acetyl-CoA, a core metabolic intermediate that feeds directly into the TCA cycle or glycolysis via the acetyl-CoA.

Pathway: 2-Acyl-sn-glycero-3-phosphoethanolamine (N-C12:0) metabolism (SMP0680558)